bin69.mdl (vicru93/Community-scale-metabolic-modelling-in-AD): Starch and sucrose metabolism
Organism: an organism or community that the file does not name
6 reactions and 18 genes.
The model file names no subsystems; reactions are grouped by the subsystem or pathway that their identifiers have in BiGG, VMH, KEGG or MetaCyc, so a group may be only a fragment of its pathway.

1. Amylomaltase (maltotriose), EC 3.2.1.20, 2.4.1.25, 2.4.1.8, 4.2.1.131
   Maltose + Amylotriose <-> D-Glucose + Maltotetraose  (cytosol)
   Genes: bin69.fa_assembly.RAST.CDS.476_mRNA and bin69.fa_assembly.RAST.CDS.476 and bin69.fa_assembly.RAST.CDS.1338 and bin69.fa_assembly.RAST.CDS.1338_mRNA

2. Amylomaltase (maltotetraose), EC 3.2.1.20, 2.4.1.25, 2.4.1.8, 4.2.1.131
   Maltose + Maltotetraose <-> D-Glucose + Maltopentaose  (cytosol)
   Genes: bin69.fa_assembly.RAST.CDS.476_mRNA and bin69.fa_assembly.RAST.CDS.476 and bin69.fa_assembly.RAST.CDS.1338 and bin69.fa_assembly.RAST.CDS.1338_mRNA

3. Amylomaltase (maltopentaose), EC 3.2.1.20, 2.4.1.25, 2.4.1.8, 4.2.1.131
   Maltose + Maltopentaose <-> D-Glucose + Maltohexaose  (cytosol)
   Genes: bin69.fa_assembly.RAST.CDS.476_mRNA and bin69.fa_assembly.RAST.CDS.476 and bin69.fa_assembly.RAST.CDS.1338 and bin69.fa_assembly.RAST.CDS.1338_mRNA

4. alpha,alpha-Trehalose glucohydrolase, EC 3.2.1.28
   H2O + TRHL <-> 2 D-Glucose  (cytosol)
   Genes: bin69.fa_assembly.RAST.CDS.1682_mRNA and bin69.fa_assembly.RAST.CDS.1682

5. cellobiose:phosphate alpha-D-glucosyltransferase, EC 2.4.1.20
   Phosphate + CELB <-> D-Glucose + Glucose-1-phosphate  (cytosol)
   Genes: bin69.fa_assembly.RAST.CDS.289_mRNA and bin69.fa_assembly.RAST.CDS.289

6. cellobiose glucohydrolase, EC 3.2.1.74, 3.2.1.21
   H2O + CELB -> 2 D-Glucose  (cytosol)
   Genes: bin69.fa_assembly.RAST.CDS.1846_mRNA and bin69.fa_assembly.RAST.CDS.1391_mRNA and bin69.fa_assembly.RAST.CDS.394 and bin69.fa_assembly.RAST.CDS.1846 and bin69.fa_assembly.RAST.CDS.1969_mRNA and bin69.fa_assembly.RAST.CDS.394_mRNA and bin69.fa_assembly.RAST.CDS.187_mRNA and bin69.fa_assembly.RAST.CDS.1969 and bin69.fa_assembly.RAST.CDS.1391 and bin69.fa_assembly.RAST.CDS.187

Genes: bin69.fa_assembly.RAST.CDS.476_mRNA, bin69.fa_assembly.RAST.CDS.476, bin69.fa_assembly.RAST.CDS.1338, bin69.fa_assembly.RAST.CDS.1338_mRNA, bin69.fa_assembly.RAST.CDS.1846_mRNA, bin69.fa_assembly.RAST.CDS.1391_mRNA, bin69.fa_assembly.RAST.CDS.394, bin69.fa_assembly.RAST.CDS.1846, bin69.fa_assembly.RAST.CDS.1969_mRNA, bin69.fa_assembly.RAST.CDS.394_mRNA, bin69.fa_assembly.RAST.CDS.187_mRNA, bin69.fa_assembly.RAST.CDS.1969, bin69.fa_assembly.RAST.CDS.1391, bin69.fa_assembly.RAST.CDS.187, bin69.fa_assembly.RAST.CDS.1682_mRNA, bin69.fa_assembly.RAST.CDS.1682, bin69.fa_assembly.RAST.CDS.289_mRNA, bin69.fa_assembly.RAST.CDS.289